One subsystem of SRR22360827_bin.14 (ParkinsonLab/Chicken_microbiome), a genome-scale metabolic model of an organism or community that the file does not name: 5 reactions and 1 gene.
The model file names no subsystems; reactions are grouped by the subsystem or pathway that their identifiers have in BiGG, VMH, KEGG or MetaCyc, so a group may be only a fragment of its pathway.

1. alpha-D-Glucose 1-phosphate 1,6-phosphomutase, EC 5.4.2.2, 2.7.5.1
   Glucose-1-phosphate <-> D-glucose-6-phosphate  (cytosol)
   Genes: k141_68659_3118_1790
   KEGG R08639; MetaNetX MNXR102548

2. D-Ribose 1,5-phosphomutase, EC 5.4.2.2, 2.7.5.1
   Ribose 1-phosphate <-> ribose-5-phosphate  (cytosol)
   Genes: k141_68659_3118_1790
   MetaNetX MNXR106810

3. alpha-D-Hexose 1-phosphate 1,6-phosphomutase, EC 5.4.2.2, 2.7.5.1
   alpha-D-Hexose 1-phosphate <-> alpha-D-Hexose 6-phosphate  (cytosol)
   Genes: k141_68659_3118_1790
   KEGG R03319; MetaNetX MNXR108091

4. alpha-D-glucose 1,6-phosphomutase, EC 5.4.2.2, 2.7.5.1
   Glucose-1-phosphate <-> beta-D-Glucose 6-phosphate  (cytosol)
   Genes: k141_68659_3118_1790

5. D-Ribose 1,5-phosphomutase, EC 5.4.2.2, 2.7.5.1
   Ribose 1-phosphate <-> alpha-D-Ribose 5-phosphate  (cytosol)
   Genes: k141_68659_3118_1790

Subsystem: glycogen degradation II